Cardiolipin Biosynthesis CL(i-15:0/16:0/17:0/i-22:0) (SMP0315872)

Organism: Mus musculus
Category: Metabolite Pathway / Metabolic

Summary
Cardiolipin (CL) is an important component of the inner mitochondrial membrane where it constitutes about 20% of the total lipid composition. It is essential for the optimal function of numerous enzymes that are involved in mitochondrial energy metabolism (Wikipedia). Cardiolipin biosynthesis occurs mainly in the mitochondria, but there also exists an alternative synthesis route for CDP-diacylglycerol that takes place in the endoplasmic reticulum. This second route may supplement this pathway. All membrane-localized enzymes are coloured dark green in the image. First, dihydroxyacetone phosphate (or glycerone phosphate) from glycolysis is used by the cytosolic enzyme glycerol-3-phosphate dehydrogenase [NAD(+)] to synthesize sn-glycerol 3-phosphate. Second, the mitochondrial outer membrane enzyme glycerol-3-phosphate acyltransferase esterifies an acyl-group to the sn-1 position of sn-glycerol 3-phosphate to form 1-acyl-sn-glycerol 3-phosphate (lysophosphatidic acid or LPA). Third, the enzyme 1-acyl-sn-glycerol-3-phosphate acyltransferase converts LPA into phosphatidic acid (PA or 1,2-diacyl-sn-glycerol 3-phosphate) by esterifying an acyl-group to the sn-2 position of the glycerol backbone. PA is then transferred to the inner mitochondrial membrane to continue cardiolipin synthesis. Fourth, magnesium-dependent phosphatidate cytidylyltransferase catalyzes the conversion of PA into CDP-diacylglycerol. Fifth, CDP-diacylglycerol--glycerol-3-phosphate 3-phosphatidyltransferase synthesizes phosphatidylglycerophosphate (PGP). Sixth, phosphatidylglycerophosphatase and protein-tyrosine phosphatase dephosphorylates PGP to form phosphatidylglycerol (PG). Last, cardiolipin synthase catalyzes the synthesis of cardiolipin by transferring a phosphatidyl group from a second CDP-diacylglycerol to PG. It requires a divalent metal cation cofactor.

Reactions among these elements
1. Dihydroxyacetone phosphate + NADH => Glycerol 3-phosphate + NAD; catalyst: Glycerol-3-phosphate dehydrogenase [NAD(+)], cytoplasmic (Gpd1)
2. Isopentadecanoyl-CoA + Glycerol 3-phosphate => Coenzyme A + LysoPA(i-15:0/0:0); catalyst: Glycerol-3-phosphate acyltransferase

Proteins
Glycerol-3-phosphate dehydrogenase [NAD(+)], cytoplasmic (Gpd1, P13707); Glycerol-3-phosphate dehydrogenase [NAD(+)], cytoplasmic (Gpd1, Q5DTS5); 1-Acyl-sn-glycerol-3-phosphate acyltransferase epsilon (Agpat5, Q9D1E8); 1-acyl-sn-glycerol-3-phosphate acyltransferase epsilon (Agpat5, Q8CGN6); Phosphatidate cytidylyltransferase 2 (Cds2, Q99L43); Phosphatidate cytidylyltransferase 2 (Cds2, Q6NSU1); CDP-diacylglycerol--glycerol-3-phosphate 3-phosphatidyltransferase, mitochondrial (Pgs1, Q8BHF7); CDP-diacylglycerol--glycerol-3-phosphate 3-phosphatidyltransferase, mitochondrial (Pgs1, Q8R4R7); Phosphatidylglycerophosphatase and protein-tyrosine phosphatase 1 (Ptpmt1, Q66GT5); Phosphatidylglycerophosphatase and protein-tyrosine phosphatase 1 (Ptpmt1, Q9D622); Glycerol-3-phosphate acyltransferase; Cardiolipin synthase

Genes in the diagram
Gpam, Crls1

Metabolites
Coenzyme A; Cytidine monophosphate; Cytidine triphosphate; Dihydroxyacetone phosphate; Glycerol 3-phosphate; Hydrogen Ion; Isopentadecanoyl-CoA; LysoPA(i-15:0/0:0); NAD; NADH; PA(i-15:0/16:0); PG(16:0/16:0); Phosphate; Pyrophosphate; Water

References
PMID 3027100, PMID 3755721, PMID 3015943, PMID 1721057, PMID 16682971, PMID 16141072